376_genome (pavan-kumar-s/community_modelling), a genome-scale metabolic model of an organism or community that the file does not name: subsystems with one or two reactions (part 2 of 4)

D-cycloserine biosynthesis
- Acetyl-CoA + L-Serine → CoA + O-Acetyl-L-serine in the cytosol. acetyl-CoA:L-serine O-acetyltransferase (EC 2.3.1.30), encoded by NODE_1_601541_600735.

N-3-oxalyl-L-2,3-diaminopropanoate biosynthesis
- Acetyl-CoA + L-Serine → CoA + O-Acetyl-L-serine in the cytosol. acetyl-CoA:L-serine O-acetyltransferase (EC 2.3.1.30), encoded by NODE_1_601541_600735.

betanidin degradation
- H2O2 + Methanol → 2 H2O + Formaldehyde in the cytosol. methanol:hydrogen-peroxide oxidoreductase (EC 1.11.1.6, 1.11.1.21), encoded by NODE_4_397805_396909 or NODE_7_113159_114595.
- O2 + L-Phenylalanine → CO2 + H2O + 2-Phenylacetamide in the cytosol. L-phenylalanine:oxygen oxidoreductase (decarboxylating) (EC 1.11.1.7), encoded by NODE_4_397805_396909.

matairesinol biosynthesis
- H2O2 + Methanol → 2 H2O + Formaldehyde in the cytosol. methanol:hydrogen-peroxide oxidoreductase (EC 1.11.1.6, 1.11.1.21), encoded by NODE_4_397805_396909 or NODE_7_113159_114595.
- O2 + L-Phenylalanine → CO2 + H2O + 2-Phenylacetamide in the cytosol. L-phenylalanine:oxygen oxidoreductase (decarboxylating) (EC 1.11.1.7), encoded by NODE_4_397805_396909.

sesamin biosynthesis
- H2O2 + Methanol → 2 H2O + Formaldehyde in the cytosol. methanol:hydrogen-peroxide oxidoreductase (EC 1.11.1.6, 1.11.1.21), encoded by NODE_4_397805_396909 or NODE_7_113159_114595.
- O2 + L-Phenylalanine → CO2 + H2O + 2-Phenylacetamide in the cytosol. L-phenylalanine:oxygen oxidoreductase (decarboxylating) (EC 1.11.1.7), encoded by NODE_4_397805_396909.

justicidin B biosynthesis
- H2O2 + Methanol → 2 H2O + Formaldehyde in the cytosol. methanol:hydrogen-peroxide oxidoreductase (EC 1.11.1.6, 1.11.1.21), encoded by NODE_4_397805_396909 or NODE_7_113159_114595.
- O2 + L-Phenylalanine → CO2 + H2O + 2-Phenylacetamide in the cytosol. L-phenylalanine:oxygen oxidoreductase (decarboxylating) (EC 1.11.1.7), encoded by NODE_4_397805_396909.

baicalein degradation (hydrogen peroxide detoxification)
- H2O2 + Methanol → 2 H2O + Formaldehyde in the cytosol. methanol:hydrogen-peroxide oxidoreductase (EC 1.11.1.6, 1.11.1.21), encoded by NODE_4_397805_396909 or NODE_7_113159_114595.
- O2 + L-Phenylalanine → CO2 + H2O + 2-Phenylacetamide in the cytosol. L-phenylalanine:oxygen oxidoreductase (decarboxylating) (EC 1.11.1.7), encoded by NODE_4_397805_396909.

S-methyl-L-methionine cycle
- L-Methionine + S-Adenosyl-L-methionine ⇌ S-Adenosyl-homocysteine + S-Methyl-L-methionine in the cytosol. S-Adenosyl-L-methionine:L-methionine S-methyltransferase (EC 2.1.1.12), encoded by NODE_2_821414_822586.
- S-Adenosyl-L-methionine + Selenomethionine → S-Adenosyl-homocysteine + Se-Methylselenomethionine in the cytosol. S-Adenosyl-L-methionine:L-methionine S-methyltransferase (EC 2.1.1.12), encoded by NODE_2_821414_822586.

dimethylsulfoniopropanoate biosynthesis I (Wollastonia)
- L-Methionine + S-Adenosyl-L-methionine ⇌ S-Adenosyl-homocysteine + S-Methyl-L-methionine in the cytosol. S-Adenosyl-L-methionine:L-methionine S-methyltransferase (EC 2.1.1.12), encoded by NODE_2_821414_822586.
- S-Adenosyl-L-methionine + Selenomethionine → S-Adenosyl-homocysteine + Se-Methylselenomethionine in the cytosol. S-Adenosyl-L-methionine:L-methionine S-methyltransferase (EC 2.1.1.12), encoded by NODE_2_821414_822586.

dimethylsulfoniopropanoate biosynthesis II (Spartina)
- L-Methionine + S-Adenosyl-L-methionine ⇌ S-Adenosyl-homocysteine + S-Methyl-L-methionine in the cytosol. S-Adenosyl-L-methionine:L-methionine S-methyltransferase (EC 2.1.1.12), encoded by NODE_2_821414_822586.
- S-Adenosyl-L-methionine + Selenomethionine → S-Adenosyl-homocysteine + Se-Methylselenomethionine in the cytosol. S-Adenosyl-L-methionine:L-methionine S-methyltransferase (EC 2.1.1.12), encoded by NODE_2_821414_822586.

seleno-amino acid detoxification and volatilization II
- L-Methionine + S-Adenosyl-L-methionine ⇌ S-Adenosyl-homocysteine + S-Methyl-L-methionine in the cytosol. S-Adenosyl-L-methionine:L-methionine S-methyltransferase (EC 2.1.1.12), encoded by NODE_2_821414_822586.
- S-Adenosyl-L-methionine + Selenomethionine → S-Adenosyl-homocysteine + Se-Methylselenomethionine in the cytosol. S-Adenosyl-L-methionine:L-methionine S-methyltransferase (EC 2.1.1.12), encoded by NODE_2_821414_822586.

L-tryptophan degradation II (via pyruvate)
- H2O + L-Tryptophan → Pyruvate + NH3 + indol in the cytosol. L-tryptophan indole-lyase (deaminating; pyruvate-forming) (EC 4.1.99.1), encoded by NODE_6_48662_47310.

(S)-reticuline biosynthesis I
- 2-Oxoglutarate + L-Tryptophan ⇌ L-Glutamate + Indolepyruvate in the cytosol. L-Tryptophan:2-oxoglutarate aminotransferase (EC 2.6.1.1, 2.6.1.57, 2.6.1.27), encoded by NODE_1_1491971_1493128.
- 2-Oxoglutarate + 5-Hydroxy-L-tryptophan ⇌ L-Glutamate + 5-Hydroxyindolepyruvate in the cytosol. 5-Hydroxy-L-tryptophan:2-oxoglutarate aminotransferase (EC 2.6.1.1, 2.6.1.57, 2.6.1.27), encoded by NODE_1_1491971_1493128.

L-tryptophan degradation VIII (to tryptophol)
- 2-Oxoglutarate + L-Tryptophan ⇌ L-Glutamate + Indolepyruvate in the cytosol. L-Tryptophan:2-oxoglutarate aminotransferase (EC 2.6.1.1, 2.6.1.57, 2.6.1.27), encoded by NODE_1_1491971_1493128.
- 2-Oxoglutarate + 5-Hydroxy-L-tryptophan ⇌ L-Glutamate + 5-Hydroxyindolepyruvate in the cytosol. 5-Hydroxy-L-tryptophan:2-oxoglutarate aminotransferase (EC 2.6.1.1, 2.6.1.57, 2.6.1.27), encoded by NODE_1_1491971_1493128.

L-tyrosine degradation II
- 2-Oxoglutarate + L-Tryptophan ⇌ L-Glutamate + Indolepyruvate in the cytosol. L-Tryptophan:2-oxoglutarate aminotransferase (EC 2.6.1.1, 2.6.1.57, 2.6.1.27), encoded by NODE_1_1491971_1493128.
- 2-Oxoglutarate + 5-Hydroxy-L-tryptophan ⇌ L-Glutamate + 5-Hydroxyindolepyruvate in the cytosol. 5-Hydroxy-L-tryptophan:2-oxoglutarate aminotransferase (EC 2.6.1.1, 2.6.1.57, 2.6.1.27), encoded by NODE_1_1491971_1493128.

indole-3-acetate biosynthesis II
- 2-Oxoglutarate + L-Tryptophan ⇌ L-Glutamate + Indolepyruvate in the cytosol. L-Tryptophan:2-oxoglutarate aminotransferase (EC 2.6.1.1, 2.6.1.57, 2.6.1.27), encoded by NODE_1_1491971_1493128.
- 2-Oxoglutarate + 5-Hydroxy-L-tryptophan ⇌ L-Glutamate + 5-Hydroxyindolepyruvate in the cytosol. 5-Hydroxy-L-tryptophan:2-oxoglutarate aminotransferase (EC 2.6.1.1, 2.6.1.57, 2.6.1.27), encoded by NODE_1_1491971_1493128.

4-hydroxyphenylpyruvate biosynthesis
- 2-Oxoglutarate + L-Tryptophan ⇌ L-Glutamate + Indolepyruvate in the cytosol. L-Tryptophan:2-oxoglutarate aminotransferase (EC 2.6.1.1, 2.6.1.57, 2.6.1.27), encoded by NODE_1_1491971_1493128.
- 2-Oxoglutarate + 5-Hydroxy-L-tryptophan ⇌ L-Glutamate + 5-Hydroxyindolepyruvate in the cytosol. 5-Hydroxy-L-tryptophan:2-oxoglutarate aminotransferase (EC 2.6.1.1, 2.6.1.57, 2.6.1.27), encoded by NODE_1_1491971_1493128.

L-tyrosine degradation IV (to 4-methylphenol)
- 2-Oxoglutarate + L-Tryptophan ⇌ L-Glutamate + Indolepyruvate in the cytosol. L-Tryptophan:2-oxoglutarate aminotransferase (EC 2.6.1.1, 2.6.1.57, 2.6.1.27), encoded by NODE_1_1491971_1493128.
- 2-Oxoglutarate + 5-Hydroxy-L-tryptophan ⇌ L-Glutamate + 5-Hydroxyindolepyruvate in the cytosol. 5-Hydroxy-L-tryptophan:2-oxoglutarate aminotransferase (EC 2.6.1.1, 2.6.1.57, 2.6.1.27), encoded by NODE_1_1491971_1493128.

atromentin biosynthesis
- 2-Oxoglutarate + L-Tryptophan ⇌ L-Glutamate + Indolepyruvate in the cytosol. L-Tryptophan:2-oxoglutarate aminotransferase (EC 2.6.1.1, 2.6.1.57, 2.6.1.27), encoded by NODE_1_1491971_1493128.
- 2-Oxoglutarate + 5-Hydroxy-L-tryptophan ⇌ L-Glutamate + 5-Hydroxyindolepyruvate in the cytosol. 5-Hydroxy-L-tryptophan:2-oxoglutarate aminotransferase (EC 2.6.1.1, 2.6.1.57, 2.6.1.27), encoded by NODE_1_1491971_1493128.

indole-3-acetate biosynthesis VI (bacteria)
- 2-Oxoglutarate + L-Tryptophan ⇌ L-Glutamate + Indolepyruvate in the cytosol. L-Tryptophan:2-oxoglutarate aminotransferase (EC 2.6.1.1, 2.6.1.57, 2.6.1.27), encoded by NODE_1_1491971_1493128.
- 2-Oxoglutarate + 5-Hydroxy-L-tryptophan ⇌ L-Glutamate + 5-Hydroxyindolepyruvate in the cytosol. 5-Hydroxy-L-tryptophan:2-oxoglutarate aminotransferase (EC 2.6.1.1, 2.6.1.57, 2.6.1.27), encoded by NODE_1_1491971_1493128.

L-histidine degradation V
- 2-Oxoglutarate + L-Phenylalanine ⇌ L-Glutamate + Phenylpyruvate in the cytosol. L-Phenylalanine:2-oxoglutarate aminotransferase (EC 2.6.1.1, 2.6.1.57, 2.6.1.27), encoded by NODE_1_1491971_1493128 or NODE_10_140831_141982.

L-homophenylalanine biosynthesis
- 2-Oxoglutarate + L-Phenylalanine ⇌ L-Glutamate + Phenylpyruvate in the cytosol. L-Phenylalanine:2-oxoglutarate aminotransferase (EC 2.6.1.1, 2.6.1.57, 2.6.1.27), encoded by NODE_1_1491971_1493128 or NODE_10_140831_141982.

phenylpropanoid biosynthesis, initial reactions
- L-Phenylalanine → NH3 + (E)-Cinnamate in the cytosol. L-phenylalanine ammonia-lyase (trans-cinnamate-forming) (EC 4.3.1.23, 4.3.1.25), encoded by NODE_10_100416_101915 or NODE_8_302866_304317.

ephedrine biosynthesis
- L-Phenylalanine → NH3 + (E)-Cinnamate in the cytosol. L-phenylalanine ammonia-lyase (trans-cinnamate-forming) (EC 4.3.1.23, 4.3.1.25), encoded by NODE_10_100416_101915 or NODE_8_302866_304317.

benzoate biosynthesis II (CoA-independent, non-beta-oxidative)
- L-Phenylalanine → NH3 + (E)-Cinnamate in the cytosol. L-phenylalanine ammonia-lyase (trans-cinnamate-forming) (EC 4.3.1.23, 4.3.1.25), encoded by NODE_10_100416_101915 or NODE_8_302866_304317.

trans-cinnamoyl-CoA biosynthesis
- L-Phenylalanine → NH3 + (E)-Cinnamate in the cytosol. L-phenylalanine ammonia-lyase (trans-cinnamate-forming) (EC 4.3.1.23, 4.3.1.25), encoded by NODE_10_100416_101915 or NODE_8_302866_304317.

vancomycin resistance I
- NAD + D-Lactate ⇌ Pyruvate + H+ + NADH in the cytosol. (R)-Lactate:NAD+ oxidoreductase (EC 1.1.1.28), encoded by NODE_5_400100_399120.

1,2-dichloroethane degradation
- H2O + NADP + Acetaldehyde → 2 H+ + NADPH + Acetate in the cytosol. Acetaldehyde:NADP+ oxidoreductase (EC 1.2.1.4), no gene assigned.
- H2O + NADP + 6-Oxohexanoate ⇌ 2 H+ + NADPH + Adipate in the cytosol. 6-Oxohexanoate:NADP oxidoreductase (EC 1.2.1.4), no gene assigned.

D-xylose degradation IV
- NAD + Glycolate → H+ + Glyoxalate + NADH in the cytosol. Glycolate:NAD+ oxidoreductase (EC 1.1.1.29), encoded by NODE_1_681561_682436 or NODE_4_385251_386204.
- NAD + Glycerate ⇌ H+ + NADH + Hydroxypyruvate in the cytosol. D-Glycerate:NAD+ 2-oxidoreductase (EC 1.1.1.81), encoded by NODE_1_681561_682436 or NODE_4_385251_386204.

jadomycin biosynthesis
- ATP + Acetyl-CoA + H2CO3 → H+ + ADP + Phosphate + Malonyl-CoA in the cytosol. Acetyl-CoA:carbon-dioxide ligase (ADP-forming) (EC 6.4.1.2), encoded by NODE_5_250984_249434 or NODE_6_107480_109015 or NODE_6_109112_110578 or NODE_7_17840_19375 or NODE_7_15776_17287.

glycine biosynthesis IV
- L-Threonine → Acetaldehyde + Glycine in the cytosol. L-threonine acetaldehyde-lyase (glycine-forming) (EC 4.1.2.48, 4.1.2.5), encoded by NODE_5_42974_43993.
- L-Allothreonine ⇌ Acetaldehyde + Glycine in the cytosol. L-Allothreonine acetaldehyde-lyase (EC 4.1.2.48, 4.1.2.5), encoded by NODE_5_42974_43993.

chitin degradation I (archaea)
- H2O + D-Glucosamine phosphate → NH3 + D-fructose-6-phosphate in the cytosol. D-glucosamine-6-phosphate aminohydrolase (ketol isomerizing) (EC 3.5.99.6, 5.3.1.10), encoded by NODE_2_1091808_1091020.
- H2O + D-Glucosamine phosphate → NH3 + 6-O-phosphonato-beta-D-fructofuranose in the cytosol. D-glucosamine-6-phosphate aminohydrolase (ketol isomerizing) (EC 3.5.99.6, 5.3.1.10), encoded by NODE_2_1091808_1091020.

CMP-legionaminate biosynthesis I
- L-Glutamine + D-fructose-6-phosphate ⇌ L-Glutamate + D-Glucosamine phosphate in the cytosol. L-glutamine:D-fructose-6-phosphate isomerase (deaminating) (EC 2.6.1.16, 5.3.1.19), encoded by NODE_3_482639_480810.
- L-Glutamine + 6-O-phosphonato-beta-D-fructofuranose ⇌ L-Glutamate + D-Glucosamine phosphate in the cytosol. L-glutamine:D-fructose-6-phosphate isomerase (deaminating) (EC 2.6.1.16, 5.3.1.19), encoded by NODE_3_482639_480810.

urea degradation I
- ATP + H2CO3 + Urea → H+ + ADP + Phosphate + Allophanate in the cytosol. Urea:carbon-dioxide ligase (ADP-forming) (EC 6.3.4.6, 3.5.1.45), encoded by NODE_6_109112_110578 and NODE_7_15776_17287.
- CO2 + H2O + ATP + Urea → 2 H+ + ADP + Phosphate + Allophanate in the cytosol. Urea carboxylase (EC 6.3.4.6, 3.5.1.45), encoded by NODE_6_109112_110578 and NODE_7_15776_17287.

alginate biosynthesis I (algal)
- H2O + 2 NAD + GDP-mannose ⇌ 3 H+ + 2 NADH + GDP-D-mannuronate in the cytosol. GDP-D-mannose:NAD+ 6-oxidoreductase (EC 1.1.1.132), encoded by NODE_3_50874_49564.

alginate biosynthesis II (bacterial)
- H2O + 2 NAD + GDP-mannose ⇌ 3 H+ + 2 NADH + GDP-D-mannuronate in the cytosol. GDP-D-mannose:NAD+ 6-oxidoreductase (EC 1.1.1.132), encoded by NODE_3_50874_49564.

GDP-D-perosamine biosynthesis
- GDP-mannose → H2O + GDP-4-dehydro-D-rhamnose in the cytosol. GDP-mannose 4,6-hydro-lyase (GDP-4-dehydro-6-deoxy-D-mannose-forming) (EC 4.2.1.47), encoded by NODE_4_402998_404044.

GDP-L-colitose biosynthesis
- GDP-mannose → H2O + GDP-4-dehydro-D-rhamnose in the cytosol. GDP-mannose 4,6-hydro-lyase (GDP-4-dehydro-6-deoxy-D-mannose-forming) (EC 4.2.1.47), encoded by NODE_4_402998_404044.

GDP-mycosamine biosynthesis
- GDP-mannose → H2O + GDP-4-dehydro-D-rhamnose in the cytosol. GDP-mannose 4,6-hydro-lyase (GDP-4-dehydro-6-deoxy-D-mannose-forming) (EC 4.2.1.47), encoded by NODE_4_402998_404044.

L-cysteine degradation III
- 2-Oxoglutarate + L-Cysteine ⇌ L-Glutamate + Mercaptopyruvate in the cytosol. L-Cysteine:2-oxoglutarate aminotransferase (EC 2.6.1.1), encoded by NODE_1_1491971_1493128.

L-cysteine biosynthesis VIII (Thermococcus kodakarensis)
- O-Acetyl-L-serine + H2S → Acetate + L-Cysteine in the cytosol. O3-acetyl-L-serine:hydrogen-sulfide 2-amino-2-carboxyethyltransferase (EC 2.5.1.47), encoded by NODE_1_296510_295593 or NODE_5_9870_10787.

PWY3
- H2O + Cys-Gly → Glycine + L-Cysteine in the cytosol. L-cysteinylglycine dipeptidase (EC 3.4.13.18), encoded by NODE_5_352161_350710 or NODE_7_232793_231339.

putrescine degradation V
- 2 H+ + NADH + beta-Alanine ⇌ H2O + NAD + 3-Aminopropanal in the cytosol. 3-aminopropanal:NAD+ oxidoreductase (EC 1.2.1.3, 1.1.1.70), no gene assigned.
- H2O + NAD + 4-Aminobutanal → 2 H+ + NADH + GABA in the cytosol. 4-aminobutanal:NAD+ 1-oxidoreductase (EC 1.2.1.3, 1.1.1.70), no gene assigned.

glycine biosynthesis I
- H2O + Glycine + 5-10-Methylenetetrahydrofolate ⇌ L-Serine + Tetrahydrofolate in the cytosol. 5,10-Methylenetetrahydrofolate:glycine hydroxymethyltransferase (EC 2.1.2.1), encoded by NODE_3_189656_190933.
- L-Serine + H4MPT → H2O + Glycine + 5,10-Methylenetetrahydromethanopterin in the cytosol. 5,10-methylenetetrahydromethanopterin:glycine hydroxymethyltransferase (EC 2.1.2.1), encoded by NODE_3_189656_190933. Closed in the default model.

CDP-4-dehydro-3,6-dideoxy-D-glucose biosynthesis
- Glucose-1-phosphate + CTP ⇌ PPi + CDP-glucose in the cytosol. CTP:alpha-D-glucose-1-phosphate cytidylyltransferase (EC 2.7.7.33), encoded by NODE_6_347586_348362.
- CDP-glucose → H2O + CDP-4-dehydro-6-deoxy-D-glucose in the cytosol. CDPglucose 4,6-hydro-lyase (EC 4.2.1.45), encoded by NODE_6_348381_349388.

pyrimidine nucleobases salvage I
- PRPP + Uracil → H+ + PPi + UMP in the cytosol. UMP:diphosphate phospho-alpha-D-ribosyltransferase (EC 2.4.2.9), encoded by NODE_8_165509_164862.

anthranilate degradation III (anaerobic)
- ATP + CoA + Anthranilate → AMP + PPi + Anthranilyl-CoA in the cytosol. Anthranilate:CoA ligase (AMP-forming) (EC 6.2.1.32), encoded by NODE_1_1342988_1341354.
- ATP + CoA + N-Methylanthranilate → AMP + PPi + N-Methylanthraniloyl-CoA in the cytosol. N-Methylanthranilate:CoA ligase (AMP-forming) (EC 6.2.1.32), encoded by NODE_1_1342988_1341354.

anthranilate degradation II (aerobic)
- ATP + CoA + Anthranilate → AMP + PPi + Anthranilyl-CoA in the cytosol. Anthranilate:CoA ligase (AMP-forming) (EC 6.2.1.32), encoded by NODE_1_1342988_1341354.
- ATP + CoA + N-Methylanthranilate → AMP + PPi + N-Methylanthraniloyl-CoA in the cytosol. N-Methylanthranilate:CoA ligase (AMP-forming) (EC 6.2.1.32), encoded by NODE_1_1342988_1341354.

2-heptyl-3-hydroxy-4(1H)-quinolone biosynthesis
- ATP + CoA + Anthranilate → AMP + PPi + Anthranilyl-CoA in the cytosol. Anthranilate:CoA ligase (AMP-forming) (EC 6.2.1.32), encoded by NODE_1_1342988_1341354.
- ATP + CoA + N-Methylanthranilate → AMP + PPi + N-Methylanthraniloyl-CoA in the cytosol. N-Methylanthranilate:CoA ligase (AMP-forming) (EC 6.2.1.32), encoded by NODE_1_1342988_1341354.

aurachin RE biosynthesis
- ATP + CoA + Anthranilate → AMP + PPi + Anthranilyl-CoA in the cytosol. Anthranilate:CoA ligase (AMP-forming) (EC 6.2.1.32), encoded by NODE_1_1342988_1341354.
- ATP + CoA + N-Methylanthranilate → AMP + PPi + N-Methylanthraniloyl-CoA in the cytosol. N-Methylanthranilate:CoA ligase (AMP-forming) (EC 6.2.1.32), encoded by NODE_1_1342988_1341354.

aurachin A, B, C and D biosynthesis
- ATP + CoA + Anthranilate → AMP + PPi + Anthranilyl-CoA in the cytosol. Anthranilate:CoA ligase (AMP-forming) (EC 6.2.1.32), encoded by NODE_1_1342988_1341354.
- ATP + CoA + N-Methylanthranilate → AMP + PPi + N-Methylanthraniloyl-CoA in the cytosol. N-Methylanthranilate:CoA ligase (AMP-forming) (EC 6.2.1.32), encoded by NODE_1_1342988_1341354.

acridone alkaloid biosynthesis
- NH3 + Chorismate → Pyruvate + H+ + H2O + Anthranilate in the cytosol. chorismate pyruvate-lyase (amino-accepting; anthranilate-forming) (EC 4.1.3.27), encoded by NODE_3_518064_519446.
- L-Glutamine + Chorismate → Pyruvate + H+ + L-Glutamate + Anthranilate in the cytosol. Chorismate pyruvate-lyase (amino-accepting) (EC 4.1.3.27), encoded by NODE_3_518064_519446.

glycerol degradation II
- NAD + Glycerol ⇌ H+ + NADH + Glycerone in the cytosol. glycerol:NAD+ 2-oxidoreductase (EC 1.1.1.6), encoded by NODE_1_1353928_1355085.
- ATP + Glycerone → H+ + ADP + Glycerone-phosphate in the cytosol. ATP:glycerone phosphotransferase (EC 2.7.1.29), no gene assigned.

glycerol degradation V
- NAD + Glycerol ⇌ H+ + NADH + Glycerone in the cytosol. glycerol:NAD+ 2-oxidoreductase (EC 1.1.1.6), encoded by NODE_1_1353928_1355085.

PRPP biosynthesis
- ATP + ribose-5-phosphate → H+ + AMP + PRPP in the cytosol. ATP:D-ribose-5-phosphate diphosphotransferase (EC 2.7.6.1), encoded by NODE_3_151369_152298.
- ATP + alpha-D-Ribose 5-phosphate → H+ + AMP + PRPP in the cytosol. ATP:D-ribose-5-phosphate diphosphotransferase (EC 2.7.6.1), encoded by NODE_3_151369_152298.

ribose phosphorylation
- ATP + D-Ribose → H+ + ADP + ribose-5-phosphate in the cytosol. ATP:D-ribose 5-phosphotransferase (EC 2.7.1.15), encoded by NODE_8_60786_59878.
- ATP + Thyminose → H+ + ADP + deoxyribose-5-phosphate in the cytosol. Deoxyribokinase (EC 2.7.1.15), encoded by NODE_8_60786_59878.

arsenate detoxification V
- Phosphate + NAD + Glyceraldehyde3-phosphate ⇌ H+ + NADH + 1,3-Bisphospho-D-glycerate in the cytosol. D-Glyceraldehyde-3-phosphate:NAD+ oxidoreductase(phosphorylating) (EC 1.2.1.12), encoded by NODE_2_861156_862145.

D-galactonate degradation
- 2-Dehydro-3-deoxy-D-galactonate 6-phosphate ⇌ Pyruvate + Glyceraldehyde3-phosphate in the cytosol. 2-dehydro-3-deoxy-D-galactonate-6-phosphate D-glyceraldehyde-3-phosphate-lyase (pyruvate-forming) (EC 4.1.2.55, 4.1.2.14), no gene assigned.
- D-Galactonate → H2O + 2-Dehydro-3-deoxy-D-galactonate in the cytosol. D-Galactonate hydro-lyase (EC 4.2.1.140, 4.2.1.6), encoded by NODE_1_1892999_1894801.

L-glucose degradation
- 2-Dehydro-3-deoxy-D-galactonate 6-phosphate ⇌ Pyruvate + Glyceraldehyde3-phosphate in the cytosol. 2-dehydro-3-deoxy-D-galactonate-6-phosphate D-glyceraldehyde-3-phosphate-lyase (pyruvate-forming) (EC 4.1.2.55, 4.1.2.14), no gene assigned.

pyrimidine ribonucleosides salvage III
- H2O + Uridine ⇌ Uracil + D-Ribose in the cytosol. Uridine ribohydrolase (EC 3.2.2.3), encoded by NODE_2_473716_471992.
- H2O + Uridine ⇌ Uracil + beta-D-Ribofuranose in the cytosol. Uridine ribohydrolase (EC 3.2.2.3), encoded by NODE_2_473716_471992.

nitric oxide biosynthesis II (mammals)
- ATP + L-Aspartate + Citrulline → 2 H+ + AMP + PPi + L-Argininosuccinate in the cytosol. L-Citrulline:L-aspartate ligase (AMP-forming) (EC 6.3.4.5), encoded by NODE_1_1347807_1346668.
- L-Argininosuccinate ⇌ Fumarate + L-Arginine in the cytosol. 2-(Nomega-L-arginino)succinate arginine-lyase (fumarate-forming) (EC 4.3.2.1), encoded by NODE_1_1287482_1288819.

canavanine biosynthesis
- ATP + L-Aspartate + Citrulline → 2 H+ + AMP + PPi + L-Argininosuccinate in the cytosol. L-Citrulline:L-aspartate ligase (AMP-forming) (EC 6.3.4.5), encoded by NODE_1_1347807_1346668.
- L-Argininosuccinate ⇌ Fumarate + L-Arginine in the cytosol. 2-(Nomega-L-arginino)succinate arginine-lyase (fumarate-forming) (EC 4.3.2.1), encoded by NODE_1_1287482_1288819.

trans, trans-farnesyl diphosphate biosynthesis
- Isopentenyldiphosphate ⇌ DMAPP in the cytosol. Isopentenyl-diphosphate delta3-delta2-isomerase (EC 5.3.3.2), no gene assigned.
- Isopentenyl phosphate ⇌ DMAP in the cytosol. Isopentenyl phosphate isomerase (EC 5.3.3.2), no gene assigned.

mevalonate pathway II (archaea)
- Isopentenyldiphosphate ⇌ DMAPP in the cytosol. Isopentenyl-diphosphate delta3-delta2-isomerase (EC 5.3.3.2), no gene assigned.
- Isopentenyl phosphate ⇌ DMAP in the cytosol. Isopentenyl phosphate isomerase (EC 5.3.3.2), no gene assigned.

all-trans-farnesol biosynthesis
- Isopentenyldiphosphate ⇌ DMAPP in the cytosol. Isopentenyl-diphosphate delta3-delta2-isomerase (EC 5.3.3.2), no gene assigned.
- Isopentenyl phosphate ⇌ DMAP in the cytosol. Isopentenyl phosphate isomerase (EC 5.3.3.2), no gene assigned.

bisabolene biosynthesis (engineered)
- Isopentenyldiphosphate ⇌ DMAPP in the cytosol. Isopentenyl-diphosphate delta3-delta2-isomerase (EC 5.3.3.2), no gene assigned.
- Isopentenyl phosphate ⇌ DMAP in the cytosol. Isopentenyl phosphate isomerase (EC 5.3.3.2), no gene assigned.

isoprene biosynthesis II (engineered)
- Isopentenyldiphosphate ⇌ DMAPP in the cytosol. Isopentenyl-diphosphate delta3-delta2-isomerase (EC 5.3.3.2), no gene assigned.
- Isopentenyl phosphate ⇌ DMAP in the cytosol. Isopentenyl phosphate isomerase (EC 5.3.3.2), no gene assigned.

mevalonate pathway III (archaea)
- Isopentenyldiphosphate ⇌ DMAPP in the cytosol. Isopentenyl-diphosphate delta3-delta2-isomerase (EC 5.3.3.2), no gene assigned.
- Isopentenyl phosphate ⇌ DMAP in the cytosol. Isopentenyl phosphate isomerase (EC 5.3.3.2), no gene assigned.

mevalonate pathway IV (archaea)
- Isopentenyldiphosphate ⇌ DMAPP in the cytosol. Isopentenyl-diphosphate delta3-delta2-isomerase (EC 5.3.3.2), no gene assigned.
- Isopentenyl phosphate ⇌ DMAP in the cytosol. Isopentenyl phosphate isomerase (EC 5.3.3.2), no gene assigned.

mevalonate pathway I
- Isopentenyldiphosphate ⇌ DMAPP in the cytosol. Isopentenyl-diphosphate delta3-delta2-isomerase (EC 5.3.3.2), no gene assigned.
- Isopentenyl phosphate ⇌ DMAP in the cytosol. Isopentenyl phosphate isomerase (EC 5.3.3.2), no gene assigned.

spermine and spermidine degradation II
- 2-Oxoglutarate + Putrescine → L-Glutamate + 4-Aminobutanal in the cytosol. putrescine:2-oxoglutarate aminotransferase (EC 2.6.1.82), encoded by NODE_1_1345627_1344518.
- 4-Aminobutanal ⇌ H2O + 1-Pyrroline in the cytosol. rxn05118 (EC 2.6.1.82), encoded by NODE_1_1345627_1344518.

pyruvate fermentation to butanol II (engineered)
- NAD + CoA + Butanal ⇌ H+ + NADH + Butyryl-CoA in the cytosol. butanal:NAD+ oxidoreductase (CoA-acylating) (EC 1.2.1.10), no gene assigned.

cannabinoid biosynthesis
- ATP + CoA + Butyrate → H+ + AMP + PPi + Butyryl-CoA in the cytosol. Butanoate:CoA ligase (AMP-forming) (EC 6.2.1.3), encoded by NODE_8_175658_177307.

2-methyl-branched fatty acid beta-oxidation
- ATP + CoA + Butyrate → H+ + AMP + PPi + Butyryl-CoA in the cytosol. Butanoate:CoA ligase (AMP-forming) (EC 6.2.1.3), encoded by NODE_8_175658_177307.

valproate beta-oxidation
- ATP + CoA + Butyrate → H+ + AMP + PPi + Butyryl-CoA in the cytosol. Butanoate:CoA ligase (AMP-forming) (EC 6.2.1.3), encoded by NODE_8_175658_177307.

AC-BUT-COATRANS
- Acetate + Butyryl-CoA ⇌ Acetyl-CoA + Butyrate in the cytosol. Butanoyl-CoA:acetate CoA-transferase (EC 2.8.3.1, 2.8.3.8), encoded by NODE_3_451349_450504 or NODE_8_178534_177695.

aldoxime degradation
- H2O + Nicotinamide → NH3 + Niacin in the cytosol. Nicotinamide amidohydrolase (EC 3.5.1.19), no gene assigned.

ceramide de novo biosynthesis
- H+ + L-Serine + Palmitoyl-CoA → CO2 + CoA + 3-Dehydrosphinganine in the cytosol. Palmitoyl-CoA:L-serine C-palmitoyltransferase (decarboxylating) (EC 2.3.1.50), encoded by NODE_3_29398_30582.
- NADP + Sphinganine ⇌ H+ + NADPH + 3-Dehydrosphinganine in the cytosol. Sphinganine:NADP+ 3-oxidoreductase (EC 1.1.1.102), encoded by NODE_4_74386_75192.

sphingolipid biosynthesis (plants)
- H+ + L-Serine + Palmitoyl-CoA → CO2 + CoA + 3-Dehydrosphinganine in the cytosol. Palmitoyl-CoA:L-serine C-palmitoyltransferase (decarboxylating) (EC 2.3.1.50), encoded by NODE_3_29398_30582.
- NADP + Sphinganine ⇌ H+ + NADPH + 3-Dehydrosphinganine in the cytosol. Sphinganine:NADP+ 3-oxidoreductase (EC 1.1.1.102), encoded by NODE_4_74386_75192.

sphingolipid biosynthesis (yeast)
- H+ + L-Serine + Palmitoyl-CoA → CO2 + CoA + 3-Dehydrosphinganine in the cytosol. Palmitoyl-CoA:L-serine C-palmitoyltransferase (decarboxylating) (EC 2.3.1.50), encoded by NODE_3_29398_30582.
- NADP + Sphinganine ⇌ H+ + NADPH + 3-Dehydrosphinganine in the cytosol. Sphinganine:NADP+ 3-oxidoreductase (EC 1.1.1.102), encoded by NODE_4_74386_75192.

PWY3O-1743
- ATP + D-Mannose → H+ + ADP + D-mannose-6-phosphate in the cytosol. ATP:D-mannose 6-phosphotransferase (EC 2.7.1.7), encoded by NODE_9_77930_78907.

CMP-2-keto-3-deoxy-D-glycero-D-galacto-nononate biosynthesis
- ATP + D-Mannose → H+ + ADP + D-mannose-6-phosphate in the cytosol. ATP:D-mannose 6-phosphotransferase (EC 2.7.1.7), encoded by NODE_9_77930_78907.

UDP-alpha-D-galacturonate biosynthesis I (from UDP-D-glucuronate)
- UDPglucuronate ⇌ UDPgalacturonate in the cytosol. UDPglucuronate 4-epimerase (EC 5.1.3.6), encoded by NODE_3_402447_401437.

L-ascorbate biosynthesis V (euglena, D-galacturonate pathway)
- UDPglucuronate ⇌ UDPgalacturonate in the cytosol. UDPglucuronate 4-epimerase (EC 5.1.3.6), encoded by NODE_3_402447_401437.

L-serine biosynthesis II
- NAD + Glycerate ⇌ H+ + NADH + Hydroxypyruvate in the cytosol. D-Glycerate:NAD+ 2-oxidoreductase (EC 1.1.1.81), encoded by NODE_1_681561_682436 or NODE_4_385251_386204.
- NADP + Glycerate ⇌ H+ + NADPH + Hydroxypyruvate in the cytosol. D-Glycerate:NADP+ 2-oxidoreductase (EC 1.1.1.81), encoded by NODE_4_385251_386204.

S-methyl-5'-thioadenosine degradation IV
- H2O + 5-Methylthioadenosine ⇌ Adenine + 5-Methylthio-D-ribose in the cytosol. Methylthioadenosine methylthioribohydrolase (EC 3.2.2.9, 3.2.2.16), encoded by NODE_2_660028_659480.

autoinducer AI-2 biosynthesis I
- H2O + 5-Methylthioadenosine ⇌ Adenine + 5-Methylthio-D-ribose in the cytosol. Methylthioadenosine methylthioribohydrolase (EC 3.2.2.9, 3.2.2.16), encoded by NODE_2_660028_659480.

autoinducer AI-2 biosynthesis II (Vibrio)
- H2O + 5-Methylthioadenosine ⇌ Adenine + 5-Methylthio-D-ribose in the cytosol. Methylthioadenosine methylthioribohydrolase (EC 3.2.2.9, 3.2.2.16), encoded by NODE_2_660028_659480.

S-methyl-5'-thioadenosine degradation I
- H2O + 5-Methylthioadenosine ⇌ Adenine + 5-Methylthio-D-ribose in the cytosol. Methylthioadenosine methylthioribohydrolase (EC 3.2.2.9, 3.2.2.16), encoded by NODE_2_660028_659480.

5'-deoxyadenosine degradation II
- H2O + 5-Methylthioadenosine ⇌ Adenine + 5-Methylthio-D-ribose in the cytosol. Methylthioadenosine methylthioribohydrolase (EC 3.2.2.9, 3.2.2.16), encoded by NODE_2_660028_659480.

S-methyl-5'-thioadenosine degradation II
- Phosphate + 5-Methylthioadenosine ⇌ Adenine + methylthioribose-1-phosphate in the cytosol. S-methyl-5'-thioadenosine:phosphate S-methyl-5-thio-alpha-D-ribosyl-transferase (EC 2.4.2.28), encoded by NODE_2_707954_707145.
- Phosphate + 5'-Deoxyadenosine → Adenine + 5-Deoxyribose-1-phosphate in the cytosol. 5-deoxyadenosine phosphorylase (EC 2.4.2.28), encoded by NODE_2_707954_707145.

5'-deoxyadenosine degradation I
- Phosphate + 5-Methylthioadenosine ⇌ Adenine + methylthioribose-1-phosphate in the cytosol. S-methyl-5'-thioadenosine:phosphate S-methyl-5-thio-alpha-D-ribosyl-transferase (EC 2.4.2.28), encoded by NODE_2_707954_707145.
- Phosphate + 5'-Deoxyadenosine → Adenine + 5-Deoxyribose-1-phosphate in the cytosol. 5-deoxyadenosine phosphorylase (EC 2.4.2.28), encoded by NODE_2_707954_707145.

L-lactaldehyde degradation (aerobic)
- H2O + NAD + L-Lactaldehyde → 2 H+ + NADH + L-Lactate in the cytosol. (S)-lactaldehyde:NAD+ oxidoreductase (EC 1.2.1.21), no gene assigned.

lactate biosynthesis (archaea)
- L-Fuculose1-phosphate ⇌ Glycerone-phosphate + L-Lactaldehyde in the cytosol. L-Fuculose-1-phosphate lactaldehyde-lyase (EC 4.1.2.17), encoded by NODE_1_1134360_1135676.
- H2O + NAD + L-Lactaldehyde → 2 H+ + NADH + L-Lactate in the cytosol. (S)-lactaldehyde:NAD+ oxidoreductase (EC 1.2.1.21), no gene assigned.

L-rhamnose degradation II
- H2O + NAD + L-Lactaldehyde → 2 H+ + NADH + L-Lactate in the cytosol. (S)-lactaldehyde:NAD+ oxidoreductase (EC 1.2.1.21), no gene assigned.

aminopropanol phosphate biosynthesis II
- NAD + L-Threonine → H+ + NADH + L-2-Amino-acetoacetate in the cytosol. L-Threonine:NAD+ oxidoreductase (EC 1.1.1.103), encoded by NODE_1_1353937_1355085.

L-threonine degradation III (to methylglyoxal)
- NAD + L-Threonine → H+ + NADH + L-2-Amino-acetoacetate in the cytosol. L-Threonine:NAD+ oxidoreductase (EC 1.1.1.103), encoded by NODE_1_1353937_1355085.

UDP-beta-L-arabinose biosynthesis I (from UDP-alpha-D-xylose)
- UDP-L-arabinose ⇌ UDP-xylose in the cytosol. UDP-L-arabinose 4-epimerase (EC 5.1.3.5), encoded by NODE_3_366945_365944.

Rapoport-Luebering glycolytic shunt
- H2O + DPG → 2 H+ + Phosphate + 3-Phosphoglycerate in the cytosol. 2,3-bisphospho-D-glycerate 2-phosphohydrolase (EC 5.4.2.11, 3.1.3.13), encoded by NODE_1_1560762_1560019 or NODE_10_25627_26361 or NODE_5_316134_316877.
- 2-Phospho-D-glycerate ⇌ 3-Phosphoglycerate in the cytosol. 2-Phospho-D-glycerate 2,3-phosphomutase (EC 5.4.2.12), encoded by NODE_1_924243_925754 or NODE_1_1560762_1560019 or NODE_10_25627_26361 or NODE_5_316134_316877.

succinoglycan biosynthesis
- UDP-galactose + Undecaprenylphosphate ⇌ UMP + alpha-D-Galactosyl-diphosphoundecaprenol in the cytosol. UDP galactose:undecaprenyl-phosphate galactose phosphotransferase (EC 2.7.8.6), no gene assigned.

Salmonella enterica serotype O:4 O antigen biosynthesis (group B1)
- UDP-galactose + Undecaprenylphosphate ⇌ UMP + alpha-D-Galactosyl-diphosphoundecaprenol in the cytosol. UDP galactose:undecaprenyl-phosphate galactose phosphotransferase (EC 2.7.8.6), no gene assigned.

Salmonella enterica serotype O:8 O antigen biosynthesis
- UDP-galactose + Undecaprenylphosphate ⇌ UMP + alpha-D-Galactosyl-diphosphoundecaprenol in the cytosol. UDP galactose:undecaprenyl-phosphate galactose phosphotransferase (EC 2.7.8.6), no gene assigned.